One subsystem of Model Exported from COBRA Toolbox (emilpaulitz/PCM), a genome-scale metabolic model of Arabidopsis thaliana: 6 reactions and 13 genes.

- Nicotinamide adenine dinucleotide + Malate <=> Nicotinamide adenine dinucleotide - reduced + Oxaloacetate + H+, proton in the chloroplast. (S)-malate:NAD+ oxidoreductase (EC 1.1.1.37), encoded by LOC4327423.
- H2O, water + [FA0705] CoA 2:0 [Acetyl coenzyme A] + Oxaloacetate => Coenzyme A + H+, proton + Citrate in the chloroplast. acetyl-CoA:oxaloacetate C-acetyltransferase (thioester-hydrolysing) (EC 2.3.3.1, 2.3.3.3, 2.3.3.5, 2.3.3.16), encoded by lcl_NC_029257.1_prot_XP_015627140.1_972 or lcl_NC_029266.1_prot_XP_015618050.1_1718.
- Citrate <=> H2O, water + cis-Aconitate in the chloroplast. citrate hydro-lyase (cis-aconitate-forming) (EC 4.2.1.3), encoded by LOC4331547 or LOC9270306 or lcl_NC_029258.1_prot_XP_015631409.1_407 or lcl_NC_029263.1_prot_XP_015650034.1_668.
- Malate <=> H2O, water + Fumarate in the chloroplast. (S)-malate hydro-lyase (fumarate-forming) (EC 4.2.1.2), encoded by A0A178U603. Imported from aragem model, gpr from Uniprot
- Nicotinamide adenine dinucleotide + Malate => Nicotinamide adenine dinucleotide - reduced + CO2, carbon dioxide + Pyruvate in the chloroplast. (S)-malate:NAD+ oxidoreductase (decarboxylating) (EC 1.1.1.38, 1.1.1.39), no gene assigned. Imported from aragem model, gpr from Uniprot
- Nicotinamide adenine dinucleotide + Coenzyme A + alpha-Ketoglutarate, 2-Oxoglutarate => Nicotinamide adenine dinucleotide - reduced + CO2, carbon dioxide + Succinyl-CoA in the chloroplast. 2-oxoglutarate:NAD+ 2-oxidoreductase (CoA-succinylating); (EC 1.2.1.105), encoded by GRMZM2G152958_T02.CDS or GRMZM2G152958_T01.CDS or GRMZM2G145595_T02.CDS or GRMZM2G145595_T01.CDS or GRMZM2G073774_T01.CDS. Evidence and GPR from Uniprot or BRENDA

Genes: LOC4327423, lcl_NC_029257.1_prot_XP_015627140.1_972, lcl_NC_029266.1_prot_XP_015618050.1_1718, LOC4331547, LOC9270306, lcl_NC_029258.1_prot_XP_015631409.1_407, lcl_NC_029263.1_prot_XP_015650034.1_668, A0A178U603, GRMZM2G152958_T02.CDS, GRMZM2G152958_T01.CDS, GRMZM2G145595_T02.CDS, GRMZM2G145595_T01.CDS, GRMZM2G073774_T01.CDS

Subsystem: MetaCyc:TCA cycle variation V (plant)